Alanine, aspartate and glutamate metabolism in an organism or community that the file does not name
Subsystem of Model Exported from COBRA Toolbox (davinsaviro/21soilGEMs), a genome-scale metabolic model of an organism or community that the file does not name. It holds 30 reactions and 38 genes.

- H2O + 2-Oxoglutaramate <-> Ammonia + 2-Oxoglutarate in the cytoplasm. 2-oxoglutaramate amidohydrolase, encoded by Cau_ji_chr_3524. Included by getKEGGModelForOrganism (using HMMs)
- NADP+ + 2 L-Glutamate <-> NADPH + 2-Oxoglutarate + L-Glutamine + H+ in the cytoplasm. L-glutamate:NADP+ oxidoreductase (transaminating), encoded by Cau_ji_chr_4507 or Cau_ji_chr_4508. Included by getKEGGModelForOrganism (using HMMs)
- H2O + NAD+ + L-Glutamate <-> NADH + Ammonia + 2-Oxoglutarate + H+ in the cytoplasm. L-glutamate:NAD+ oxidoreductase (deaminating), encoded by Cau_ji_chr_0019. Included by getKEGGModelForOrganism (using HMMs)
- H2O + NADP+ + L-Glutamate <-> NADPH + Ammonia + 2-Oxoglutarate + H+ in the cytoplasm. L-glutamate:NADP+ oxidoreductase (deaminating), encoded by Cau_ji_chr_4507 or Cau_ji_chr_4508. Included by getKEGGModelForOrganism (using HMMs)
- 2-Oxoglutarate + L-Alanine <-> Pyruvate + L-Glutamate in the cytoplasm. L-Alanine:2-oxoglutarate aminotransferase, encoded by Cau_ji_chr_3032. Included by getKEGGModelForOrganism (using HMMs)
- L-Alanine + Glyoxylate <-> Pyruvate + Glycine in the cytoplasm. L-Alanine:glyoxylate aminotransferase, encoded by Cau_ji_chr_1636 or Cau_ji_chr_0843 or Cau_ji_chr_0854 or Cau_ji_pla_0424 or Cau_ji_chr_1034. Included by getKEGGModelForOrganism (using HMMs)
- H2O + NAD+ + L-Alanine <-> NADH + Ammonia + Pyruvate + H+ in the cytoplasm. L-alanine:NAD+ oxidoreductase (deaminating), encoded by Cau_ji_chr_4192 or Cau_ji_pla_0421. Included by getKEGGModelForOrganism (using HMMs)
- Pyruvate + 4-Aminobutanoate <-> L-Alanine + Succinate semialdehyde in the cytoplasm. 4-aminobutanoate:pyruvate aminotransferase, encoded by Cau_ji_chr_0854 or Cau_ji_pla_0424. Included by getKEGGModelForOrganism (using HMMs)
- H2O + NAD+ + Succinate semialdehyde <-> NADH + Succinate + H+ in the cytoplasm. succinate-semialdehyde:NAD+ oxidoreductase, encoded by Cau_ji_chr_0845 or Cau_ji_chr_0846 or Cau_ji_pla_0425. Included by getKEGGModelForOrganism (using HMMs)
- H2O + NADP+ + Succinate semialdehyde <-> NADPH + Succinate + H+ in the cytoplasm. succinate-semialdehyde:NADP+ oxidoreductase, encoded by Cau_ji_chr_0845 or Cau_ji_chr_0846 or Cau_ji_pla_0425. Included by getKEGGModelForOrganism (using HMMs)
- 2-Oxoglutarate + 4-Aminobutanoate <-> L-Glutamate + Succinate semialdehyde in the cytoplasm. 4-aminobutanoate:2-oxoglutarate aminotransferase, encoded by Cau_ji_chr_1636 or Cau_ji_chr_0843 or Cau_ji_chr_0854 or Cau_ji_pla_0424 or Cau_ji_chr_2061. Included by getKEGGModelForOrganism (using HMMs)
- ATP + Ammonia + L-Glutamate <-> ADP + Orthophosphate + L-Glutamine in the cytoplasm. L-Glutamate:ammonia ligase (ADP-forming), encoded by Cau_ji_chr_2547 or Cau_ji_chr_0857. Included by getKEGGModelForOrganism (using HMMs)
- H2O + L-Glutamine <-> Ammonia + L-Glutamate in the cytoplasm. L-glutamine amidohydrolase, encoded by Cau_ji_chr_0339 or Cau_ji_chr_0548 or Cau_ji_chr_3438 or Cau_ji_chr_1368. Included by getKEGGModelForOrganism (using HMMs)
- 2-Oxoglutarate + L-Aspartate <-> L-Glutamate + Oxaloacetate in the cytoplasm. L-Aspartate:2-oxoglutarate aminotransferase, encoded by Cau_ji_chr_3032. Included by getKEGGModelForOrganism (using HMMs)
- H2O + 2 ATP + L-Glutamine + HCO3- <-> 2 ADP + Orthophosphate + L-Glutamate + Carbamoyl phosphate in the cytoplasm. HCO3-:L-glutamine amido-ligase (ADP-forming, carbamate-phosphorylating), encoded by Cau_ji_chr_0548 or Cau_ji_chr_3438. Included by getKEGGModelForOrganism (using HMMs)
- 2 H2O + NAD+ + (S)-1-Pyrroline-5-carboxylate <-> NADH + L-Glutamate + H+ in the cytoplasm. (S)-1-pyrroline-5-carboxylate:NAD+ oxidoreductase, encoded by Cau_ji_chr_0486 or Cau_ji_chr_0845 or Cau_ji_chr_0846 or Cau_ji_pla_0425 or Cau_ji_chr_3109 or Cau_ji_chr_3434. Included by getKEGGModelForOrganism (using HMMs)
- 2 H2O + NADP+ + (S)-1-Pyrroline-5-carboxylate <-> NADPH + L-Glutamate + H+ in the cytoplasm. (S)-1-pyrroline-5-carboxylate:NADP+ oxidoreductase, encoded by Cau_ji_chr_0486 or Cau_ji_chr_0845 or Cau_ji_chr_0846 or Cau_ji_pla_0425 or Cau_ji_chr_3109 or Cau_ji_chr_3434. Included by getKEGGModelForOrganism (using HMMs)
- L-Glutamine + D-Fructose 6-phosphate <-> L-Glutamate + D-Glucosamine 6-phosphate in the cytoplasm. L-glutamine:D-fructose-6-phosphate isomerase (deaminating);, encoded by Cau_ji_chr_0161. Included by getKEGGModelForOrganism (using HMMs)
- Diphosphate + L-Glutamate + 5-Phosphoribosylamine <-> H2O + L-Glutamine + 5-Phospho-alpha-D-ribose 1-diphosphate in the cytoplasm. 5-phosphoribosylamine:diphosphate phospho-alpha-D-ribosyltransferase (glutamate-amidating), encoded by Cau_ji_chr_2143. Included by getKEGGModelForOrganism (using HMMs)
- L-Aspartate + Carbamoyl phosphate <-> Orthophosphate + N-Carbamoyl-L-aspartate in the cytoplasm. carbamoyl-phosphate:L-aspartate carbamoyltransferase, encoded by Cau_ji_chr_3004. Included by getKEGGModelForOrganism (using HMMs)
- H2O + 2-Oxosuccinamate <-> Ammonia + Oxaloacetate in the cytoplasm. 2-oxosuccinamate amidohydrolase, encoded by Cau_ji_chr_3524. Included by getKEGGModelForOrganism (using HMMs)
- H2O + Oxygen + L-Aspartate <-> Ammonia + Hydrogen peroxide + Oxaloacetate in the cytoplasm. L-Aspartic acid:oxygen oxidoreductase (deaminating), encoded by Cau_ji_chr_0526. Included by getKEGGModelForOrganism (using HMMs)
- H2O + L-Asparagine <-> Ammonia + L-Aspartate in the cytoplasm. L-asparagine amidohydrolase, encoded by Cau_ji_chr_0682 or Cau_ji_chr_0010 or Cau_ji_chr_2620. Included by getKEGGModelForOrganism (using HMMs)
- L-Aspartate <-> Ammonia + Fumarate in the cytoplasm. L-aspartate ammonia-lyase (fumarate-forming), encoded by Cau_ji_chr_1454. Included by getKEGGModelForOrganism (using HMMs)
- N6-(1,2-Dicarboxyethyl)-AMP <-> AMP + Fumarate in the cytoplasm. N6-(1,2-dicarboxyethyl)AMP AMP-lyase (fumarate-forming), encoded by Cau_ji_chr_1377. Included by getKEGGModelForOrganism (using HMMs)
- N-(L-Arginino)succinate <-> L-Arginine + Fumarate in the cytoplasm. 2-(Nomega-L-arginino)succinate arginine-lyase (fumarate-forming), encoded by Cau_ji_chr_1569. Included by getKEGGModelForOrganism (using HMMs)
- L-Aspartate <-> D-Aspartate in the cytoplasm. aspartate racemase, encoded by Cau_ji_chr_3563. Included by getKEGGModelForOrganism (using HMMs)
- GTP + L-Aspartate + IMP <-> Orthophosphate + GDP + N6-(1,2-Dicarboxyethyl)-AMP in the cytoplasm. IMP:L-aspartate ligase (GDP-forming), encoded by Cau_ji_chr_3859. Included by getKEGGModelForOrganism (using HMMs)
- ATP + L-Aspartate + L-Citrulline <-> Diphosphate + AMP + N-(L-Arginino)succinate in the cytoplasm. L-Citrulline:L-aspartate ligase (AMP-forming), encoded by Cau_ji_chr_0045. Included by getKEGGModelForOrganism (using HMMs)
- L-Asparagine + 2-Oxo acid <-> L-Amino acid + 2-Oxosuccinamate in the cytoplasm. L-asparagine:2-oxo-acid aminotransferase, encoded by Cau_ji_chr_3032. Included by getKEGGModelForOrganism (using HMMs)

Genes: Cau_ji_chr_4507, Cau_ji_chr_4508, Cau_ji_chr_0019, Cau_ji_chr_2547, Cau_ji_chr_0857, Cau_ji_chr_0339, Cau_ji_chr_0548, Cau_ji_chr_3438, Cau_ji_chr_1368, Cau_ji_chr_3032, Cau_ji_chr_3524, Cau_ji_chr_0526, Cau_ji_chr_1636, Cau_ji_chr_0843, Cau_ji_chr_0854, Cau_ji_pla_0424, Cau_ji_chr_1034, Cau_ji_chr_4192, Cau_ji_pla_0421, Cau_ji_chr_0682, Cau_ji_chr_0010, Cau_ji_chr_2620, Cau_ji_chr_1454, Cau_ji_chr_3563, Cau_ji_chr_0486, Cau_ji_chr_0845, Cau_ji_chr_0846, Cau_ji_pla_0425, Cau_ji_chr_3109, Cau_ji_chr_3434, Cau_ji_chr_0161, Cau_ji_chr_2143, Cau_ji_chr_1377, Cau_ji_chr_1569, Cau_ji_chr_3859, Cau_ji_chr_3004, Cau_ji_chr_2061, Cau_ji_chr_0045